One subsystem of iAPECO1_1312 (pascalaldo/bigg_models_data), a genome-scale metabolic model of an organism or community that the file does not name: 22 reactions and 23 genes.
The model file names no subsystems; reactions are grouped by the subsystem or pathway that their identifiers have in BiGG, VMH, KEGG or MetaCyc, so a group may be only a fragment of its pathway.

- L-Alanine + ATP + tRNA(Ala) => L-Alanyl-tRNA(Ala) + AMP + Diphosphate in the cytosol. Alanyl-tRNA synthetase (EC 6.1.1.7), encoded by APECO1_3829.
- L-Arginine + ATP + tRNA(Arg) => AMP + L-Arginyl-tRNA(Arg) + Diphosphate in the cytosol. Arginyl-tRNA synthetase (EC 6.1.1.19), encoded by APECO1_926.
- L-Asparagine + ATP + tRNA(Asn) => AMP + L-Asparaginyl-tRNA(Asn) + Diphosphate in the cytosol. Asparaginyl-tRNA synthetase (EC 6.1.1.22), encoded by APECO1_42.
- L-Aspartate + ATP + tRNA(Asp) => AMP + L-Aspartyl-tRNA(Asp) + Diphosphate in the cytosol. Aspartyl-tRNA synthetase (EC 6.1.1.12, 6.1.1.23), encoded by APECO1_916.
- ATP + L-Cysteine + tRNA(Cys) => AMP + L-Cysteinyl-tRNA(Cys) + Diphosphate in the cytosol. Cysteinyl-tRNA synthetase (EC 6.1.1.15, 6.1.1.16), encoded by APECO1_1488.
- ATP + L-Glutamine + tRNA(Gln) => AMP + L-Glutaminyl-tRNA(Gln) + Diphosphate in the cytosol. Glutaminyl-tRNA synthetase (EC 6.1.1.18), encoded by APECO1_1384.
- ATP + Glycine + tRNA(Gly) => AMP + Glycyl-tRNA(Gly) + Diphosphate in the cytosol. Glycyl-tRNA synthetase (EC 6.1.1.14), encoded by APECO1_2891 and APECO1_2890.
- ATP + L-Histidine + tRNA(His) => AMP + L-Histidyl-tRNA(His) + Diphosphate in the cytosol. Histidyl-tRNA synthetase (EC 6.1.1.21), encoded by APECO1_4010.
- ATP + L-Isoleucine + tRNA(Ile) => AMP + L-Isoleucyl-tRNA(Ile) + Diphosphate in the cytosol. Isoleucyl-tRNA synthetase (EC 6.1.1.5), encoded by APECO1_1957.
- ATP + L-Leucine + tRNA(Leu) => AMP + L-Leucyl-tRNA(Leu) + Diphosphate in the cytosol. Leucyl-tRNA synthetase (EC 6.1.1.4), encoded by APECO1_14132.
- ATP + L-Lysine + tRNA(Lys) => AMP + L-Lysine-tRNA (Lys) + Diphosphate in the cytosol. Lysyl-tRNA synthetase (EC 6.1.1.6), encoded by APECO1_3637.
- ATP + L-Methionine + tRNA(Met) => AMP + L-Methionyl-tRNA (Met) + Diphosphate in the cytosol. Methionyl-tRNA synthetase (EC 6.1.1.10), encoded by APECO1_4433.
- 10-Formyltetrahydrofolate + L-Methionyl-tRNA (Met) => N-Formylmethionyl-tRNA + H+ + 5,6,7,8-Tetrahydrofolate in the cytosol. Methionyl-tRNA formyltransferase (EC 2.1.2.9), encoded by APECO1_3159.
- ATP + L-Phenylalanine + tRNA(Phe) => AMP + L-Phenylalanyl-tRNA(Phe) + Diphosphate in the cytosol. Phenylalanyl-tRNA synthetase (EC 6.1.1.20), encoded by APECO1_787 and APECO1_788.
- ATP + L-Proline + tRNA(Pro) => AMP + Diphosphate + L-Prolyl-tRNA(Pro) in the cytosol. Prolyl-tRNA synthetase (EC 6.1.1.15), encoded by APECO1_1793.
- ATP + L-Serine + tRNA(Ser) => AMP + Diphosphate + L-Seryl-tRNA(Ser) in the cytosol. Seryl-tRNA synthetase (EC 6.1.1.11), encoded by APECO1_1196.
- ATP + L-Serine + tRNA(SeCys) => AMP + Diphosphate + L-Seryl-tRNA(Sec) in the cytosol. Seryl-tRNA synthetase (selenocystein) (EC 6.1.1.11), encoded by APECO1_1196.
- Selenophosphate + L-Seryl-tRNA(Sec) => H+ + Phosphate + L-Selenocysteinyl-tRNA(Sec) in the cytosol. selenocysteine synthase (EC 2.9.1.1), encoded by APECO1_2862.
- ATP + L-Threonine + tRNA(Thr) => AMP + Diphosphate + L-Threonyl-tRNA(Thr) in the cytosol. Threonyl-tRNA synthetase (EC 6.1.1.3), encoded by APECO1_791.
- ATP + tRNA(Trp) + L-Tryptophan => AMP + Diphosphate + L-Tryptophanyl-tRNA(Trp) in the cytosol. Tryptophanyl-tRNA synthetase (EC 6.1.1.2), encoded by APECO1_3079.
- ATP + tRNA(Tyr) + L-Tyrosine => AMP + Diphosphate + L-Tyrosyl-tRNA(Tyr) in the cytosol. tyrosyl-tRNA synthetase (EC 6.1.1.1), encoded by APECO1_720.
- ATP + tRNA(Val) + L-Valine => AMP + Diphosphate + L-Valyl-tRNA(Val) in the cytosol. Valyl-tRNA synthetase (EC 6.1.1.9), encoded by APECO1_2136.

Genes: APECO1_3829, APECO1_926, APECO1_42, APECO1_916, APECO1_1488, APECO1_3159, APECO1_1384, APECO1_2891, APECO1_2890, APECO1_4010, APECO1_1957, APECO1_14132, APECO1_3637, APECO1_4433, APECO1_787, APECO1_788, APECO1_1793, APECO1_2862, APECO1_1196, APECO1_791, APECO1_3079, APECO1_720, APECO1_2136

Subsystem: tRNA charging